Nucleotide metabolism - Corynebacterium pseudotuberculosis 258
KEGG pathway coe01232
Organism: Corynebacterium pseudotuberculosis 258 (Prokaryotes > Bacteria > Actinomycetota > Corynebacterium)
The steps and any description are KEGG's general ones. This genome's genes are matched to them by orthology.
Class: Pathway map

Deoxyribonucleotide biosynthesis, ADP/GDP/CDP/UDP => dATP/dGTP/dCTP/dUTP (module M00053, complete in this genome):
Step 1: ADP => dADP. dADP + Thioredoxin disulfide + H2O <=> Thioredoxin + ADP (R02017, EC 1.17.4.1). Catalysed by ribonucleoside-diphosphate reductase alpha chain: nrdE (CP258_08655); ribonucleoside-diphosphate reductase beta chain: nrdF (CP258_08645), nrdF (CP258_08955).
Step 2: dADP <=> dATP. ATP + dADP <=> ADP + dATP (R01137, EC 2.7.4.6). Catalysed by nucleoside-diphosphate kinase: CP258_08110.
Step 3: New starting compound: GDP => dGDP. dGDP + Thioredoxin disulfide + H2O <=> GDP + Thioredoxin (R02019, EC 1.17.4.1). Catalysed by ribonucleoside-diphosphate reductase alpha chain: nrdE; ribonucleoside-diphosphate reductase beta chain: nrdF.
Step 4: dGDP <=> dGTP. ATP + dGDP <=> ADP + dGTP (R01857, EC 2.7.4.6). Catalysed by nucleoside-diphosphate kinase: CP258_08110.
Step 5: New starting compound: CDP => dCDP. dCDP + Thioredoxin disulfide + H2O <=> Thioredoxin + CDP (R02024, EC 1.17.4.1). Catalysed by ribonucleoside-diphosphate reductase alpha chain: nrdE; ribonucleoside-diphosphate reductase beta chain: nrdF.
Step 6: dCDP <=> dCTP. ATP + dCDP <=> ADP + dCTP (R02326, EC 2.7.4.6). Catalysed by nucleoside-diphosphate kinase: CP258_08110.
Step 7: New starting compound: UDP <=> dUDP. dUDP + Thioredoxin disulfide + H2O <=> Thioredoxin + UDP (R02018, EC 1.17.4.1). Catalysed by ribonucleoside-diphosphate reductase alpha chain: nrdE; ribonucleoside-diphosphate reductase beta chain: nrdF.
Step 8: dUDP <=> dUTP. ATP + dUDP <=> ADP + dUTP (R02331, EC 2.7.4.6). Catalysed by nucleoside-diphosphate kinase: CP258_08110.

Pyrimidine deoxyribonucleotide biosynthesis, UDP => dTTP (module M00938, complete in this genome):
Step 1: UDP <=> dUDP. Reaction R02018 (nrdE, nrdF), as in step 7 of module M00053.
Step 2: dUDP <=> dUTP. Reaction R02331 (CP258_08110), as in step 8 of module M00053.
Step 3: dUTP => dUMP. dUTP + H2O <=> dUMP + Diphosphate (R02100, EC 3.6.1.23). Catalysed by dUTP diphosphatase: CP258_06255.
Step 4: dUMP => dTMP. dUMP + 5,10-Methylenetetrahydrofolate <=> Dihydrofolate + dTMP (R02101, EC 2.1.1.45). Catalysed by thymidylate synthase: CP258_03325. Alternatively: 5,10-Methylenetetrahydrofolate + dUMP + NADPH + H+ <=> Tetrahydrofolate + dTMP + NADP+ (R06613, EC 2.1.1.148). Catalysed by thymidylate synthase (FAD): CP258_06570.
Step 5: dTMP => dTDP. ATP + dTMP <=> ADP + dTDP (R02094, EC 2.7.4.9). Catalysed by dTMP kinase: CP258_02735.
Step 6: dTDP <=> dTTP. ATP + dTDP <=> ADP + dTTP (R02093, EC 2.7.4.6). Catalysed by nucleoside-diphosphate kinase: CP258_08110.

Guanine ribonucleotide biosynthesis, IMP => GDP,GTP (module M00050, complete in this genome):
Step 1: IMP => Xanthosine 5'-phosphate. IMP + NAD+ + H2O <=> Xanthosine 5'-phosphate + NADH + H+ (R01130, EC 1.1.1.205). Catalysed by IMP dehydrogenase: guaB (CP258_02295), CP258_02300.
Step 2: Xanthosine 5'-phosphate => GMP. ATP + Xanthosine 5'-phosphate + Ammonia <=> AMP + Diphosphate + GMP (R01230, EC 6.3.5.2). Catalysed by GMP synthase (glutamine-hydrolysing): guaA (CP258_02310), CP258_05605. Alternatively: ATP + Xanthosine 5'-phosphate + L-Glutamine + H2O <=> AMP + Diphosphate + GMP + L-Glutamate (R01231, EC 6.3.5.2). Catalysed by GMP synthase (glutamine-hydrolysing): guaA, CP258_05605.
Step 3: GMP <=> GDP. ATP + GMP <=> ADP + GDP (R00332, EC 2.7.4.8). Catalysed by guanylate kinase: CP258_05835.
Step 4: GDP <=> GTP. ATP + GDP <=> ADP + GTP (R00330, EC 2.7.4.6). Catalysed by nucleoside-diphosphate kinase: CP258_08110.

Adenine ribonucleotide biosynthesis, IMP => ADP,ATP (module M00049, complete in this genome):
Step 1: IMP => N6-(1,2-Dicarboxyethyl)-AMP. GTP + IMP + L-Aspartate <=> GDP + Orthophosphate + N6-(1,2-Dicarboxyethyl)-AMP (R01135, EC 6.3.4.4). Catalysed by adenylosuccinate synthase: CP258_09575.
Step 2: N6-(1,2-Dicarboxyethyl)-AMP => AMP. N6-(1,2-Dicarboxyethyl)-AMP <=> Fumarate + AMP (R01083, EC 4.3.2.2). Catalysed by adenylosuccinate lyase: CP258_09000.
Step 3: AMP <=> ADP. ATP + AMP <=> 2 ADP (R00127, EC 2.7.4.3). Catalysed by adenylate kinase: CP258_02095.
Step 4: ADP <=> ATP. ATP + NDP <=> ADP + Nucleoside triphosphate (R00331, EC 2.7.4.6). Catalysed by nucleoside-diphosphate kinase: CP258_08110.

Adenine ribonucleotide degradation, AMP => Urate (module M00958, partly present):
Step 1: AMP => IMP. Reaction R00181. No gene is listed for this step.
Step 2: IMP => Inosine. IMP + H2O <=> Inosine + Orthophosphate (R01126, EC 3.1.3.5). Catalysed by 5'-nucleotidase: CP258_07680.
Step 3: From the substrate of step 1: AMP => Adenosine. AMP + H2O <=> Adenosine + Orthophosphate (R00183, EC 3.1.3.5). Catalysed by 5'-nucleotidase: CP258_07680.
Step 4: Adenosine => Inosine. Adenosine + H2O <=> Inosine + Ammonia (R01560, EC 3.5.4.4). Catalysed by adenosine deaminase: CP258_02505; purine-nucleoside/S-methyl-5'-thioadenosine phosphorylase / adenosine deaminase: pgeF (CP258_07185).
Step 5: Inosine <=> Hypoxanthine. Inosine + Orthophosphate <=> Hypoxanthine + alpha-D-Ribose 1-phosphate (R01863, EC 2.4.2.1). Catalysed by purine-nucleoside phosphorylase: deoD (CP258_00925); purine-nucleoside/S-methyl-5'-thioadenosine phosphorylase / adenosine deaminase: pgeF.
Step 6: Hypoxanthine => Xanthine. Reaction R01768 or R01769. No gene is listed for this step.
Step 7: Xanthine => Urate. Reaction R02103 or R02107. No gene is listed for this step.

Pyrimidine ribonucleotide biosynthesis, UMP => UDP/UTP,CDP/CTP (module M00052, partly present):
Step 1: UMP <=> UDP. ATP + UMP <=> ADP + UDP (R00158, EC 2.7.4.22). Catalysed by uridylate kinase: CP258_06780.
Step 2: UDP <=> UTP. ATP + UDP <=> ADP + UTP (R00156, EC 2.7.4.6). Catalysed by nucleoside-diphosphate kinase: CP258_08110.
Step 3: UTP => CTP. Reaction R00571 or R00573. No gene is listed for this step.
Step 4: CTP <=> CDP. ATP + CDP <=> ADP + CTP (R00570, EC 2.7.4.6). Catalysed by nucleoside-diphosphate kinase: CP258_08110.

Guanine ribonucleotide degradation, GMP => Urate (module M00959, partly present):
Step 1: GMP => Guanosine. GMP + H2O <=> Guanosine + Orthophosphate (R01227, EC 3.1.3.5). Catalysed by 5'-nucleotidase: CP258_07680.
Step 2: Guanosine <=> Guanine. Guanosine + Orthophosphate <=> Guanine + alpha-D-Ribose 1-phosphate (R02147, EC 2.4.2.1). Catalysed by purine-nucleoside phosphorylase: deoD; purine-nucleoside/S-methyl-5'-thioadenosine phosphorylase / adenosine deaminase: pgeF.
Step 3: Guanine => Xanthine. Reaction R01676. No gene is listed for this step.
Step 4: Xanthine => Urate. Reaction R02103 or R02107. No gene is listed for this step.

Further reactions:
  AMP => Adenine. AMP + H2O <=> Adenine + D-Ribose 5-phosphate (R00182, EC 3.2.2.4). Catalysed by AMP nucleosidase: amn (CP258_00380).
  Adenine <=> AMP. AMP + Diphosphate <=> Adenine + 5-Phospho-alpha-D-ribose 1-diphosphate (R00190, EC 2.4.2.7). Catalysed by adenine phosphoribosyltransferase: CP258_06055.
  Hypoxanthine => IMP. IMP + Diphosphate <=> Hypoxanthine + 5-Phospho-alpha-D-ribose 1-diphosphate (R01132, EC 2.4.2.8). Catalysed by hypoxanthine phosphoribosyltransferase: hpt (CP258_09300).
  GMP => IMP. IMP + Ammonia + NADP+ <=> GMP + NADPH + H+ (R01134, EC 1.7.1.7). Catalysed by GMP reductase: CP258_07535.
  dGTP => Deoxyguanosine. dGTP + H2O <=> Deoxyguanosine + Triphosphate (R01856, EC 3.1.5.1). Catalysed by dGTPase: CP258_07740.
  dGMP => Deoxyguanosine. dGMP + H2O <=> Deoxyguanosine + Orthophosphate (R01968, EC 3.1.3.5). Catalysed by 5'-nucleotidase: CP258_07680.
  Deoxyguanosine <=> Guanine. Deoxyguanosine + Orthophosphate <=> Guanine + 2-Deoxy-D-ribose 1-phosphate (R01969, EC 2.4.2.1). Catalysed by purine-nucleoside phosphorylase: deoD.
  Guanine => GMP. GMP + Diphosphate <=> Guanine + 5-Phospho-alpha-D-ribose 1-diphosphate (R01229, EC 2.4.2.8). Catalysed by hypoxanthine phosphoribosyltransferase: hpt.
  dGMP <=> dGDP. ATP + dGMP <=> ADP + dGDP (R02090, EC 2.7.4.8). Catalysed by guanylate kinase: CP258_05835.
  Uracil => UMP. UMP + Diphosphate <=> Uracil + 5-Phospho-alpha-D-ribose 1-diphosphate (R00966, EC 2.4.2.9). Catalysed by uracil phosphoribosyltransferase: CP258_02525; pyrimidine operon attenuation protein / uracil phosphoribosyltransferase: pyrR (CP258_05875).
  UMP => Uridine. UMP + H2O <=> Uridine + Orthophosphate (R00963, EC 3.1.3.5). Catalysed by 5'-nucleotidase: CP258_07680.
  Uridine => Uracil. Uridine + H2O <=> Uracil + D-Ribose (R01080, EC 3.2.2.3). Catalysed by inosine/uridine nucleosidase: CP258_09205.
  CMP => Cytidine. CMP + H2O <=> Cytidine + Orthophosphate (R00511, EC 3.1.3.5). Catalysed by 5'-nucleotidase: CP258_07680.
  CMP <=> CDP. ATP + CMP <=> ADP + CDP (R00512, EC 2.7.4.25). Catalysed by CMP/dCMP kinase: CP258_05110.
  Cytidine => Uridine. Cytidine + H2O <=> Uridine + Ammonia (R01878, EC 3.5.4.5). Catalysed by cytidine deaminase: CP258_10285.
  dUMP => dUDP. ATP + dUMP <=> ADP + dUDP (R02098, EC 2.7.4.9). Catalysed by dTMP kinase: CP258_02735.
  dUMP => Deoxyuridine. dUMP + H2O <=> Deoxyuridine + Orthophosphate (R02102, EC 3.1.3.5). Catalysed by 5'-nucleotidase: CP258_07680.
  dCMP => Deoxycytidine. dCMP + H2O <=> Deoxycytidine + Orthophosphate (R01664, EC 3.1.3.5). Catalysed by 5'-nucleotidase: CP258_07680.
  dCMP <=> dCDP. ATP + dCMP <=> ADP + dCDP (R01665, EC 2.7.4.25). Catalysed by CMP/dCMP kinase: CP258_05110.
  Deoxycytidine => Deoxyuridine. Deoxycytidine + H2O <=> Deoxyuridine + Ammonia (R02485, EC 3.5.4.5). Catalysed by cytidine deaminase: CP258_10285.
  dCTP => dUTP. dCTP + H2O <=> dUTP + Ammonia (R02325, EC 3.5.4.13). Catalysed by dCTP deaminase: CP258_09985.
  dTMP => Thymidine. dTMP + H2O <=> Thymidine + Orthophosphate (R01569, EC 3.1.3.5). Catalysed by 5'-nucleotidase: CP258_07680.
  Thymidine <=> Thymine. Thymidine + Orthophosphate <=> Thymine + 2-Deoxy-D-ribose 1-phosphate (R01570, EC 2.4.2.4). Catalysed by thymidine phosphorylase: CP258_10290.
  dTTP => dTMP. dTTP + H2O <=> dTMP + Diphosphate (R11323, EC 3.6.1.-). Catalysed by nucleoside triphosphate pyrophosphatase: CP258_02590.
  Inosine => Hypoxanthine. Inosine + H2O <=> Hypoxanthine + D-Ribose (R01770, EC 3.2.2.2). Catalysed by inosine/uridine nucleosidase: CP258_09205.
  Adenosine <=> Adenine. Adenosine + Orthophosphate <=> Adenine + alpha-D-Ribose 1-phosphate (R01561, EC 2.4.2.1). Catalysed by purine-nucleoside phosphorylase: deoD; purine-nucleoside/S-methyl-5'-thioadenosine phosphorylase / adenosine deaminase: pgeF.
  Xanthine => Xanthosine 5'-phosphate. Xanthosine 5'-phosphate + Diphosphate <=> Xanthine + 5-Phospho-alpha-D-ribose 1-diphosphate (R02142, EC 2.4.2.8). Catalysed by hypoxanthine phosphoribosyltransferase: hpt.
  Xanthosine 5'-phosphate => Xanthosine. Xanthosine 5'-phosphate + H2O <=> Xanthosine + Orthophosphate (R02719, EC 3.1.3.5). Catalysed by 5'-nucleotidase: CP258_07680.
  Xanthosine <=> Xanthine. Xanthosine + Orthophosphate <=> Xanthine + alpha-D-Ribose 1-phosphate (R02297, EC 2.4.2.1). Catalysed by purine-nucleoside phosphorylase: deoD.
  ATP => dATP. ATP + Formate <=> dATP + CO2 + H2O (R11634, EC 1.1.98.6). Catalysed by ribonucleoside-triphosphate reductase (formate): CP258_01765.
  GTP => dGTP. GTP + Formate <=> dGTP + CO2 + H2O (R11633, EC 1.1.98.6). Catalysed by ribonucleoside-triphosphate reductase (formate): CP258_01765.
  UTP => UMP. UTP + H2O <=> UMP + Diphosphate (R00662, EC 3.6.1.-). Catalysed by nucleoside triphosphate pyrophosphatase: CP258_02590.
  UTP => dUTP. UTP + Formate <=> dUTP + CO2 + H2O (R11635, EC 1.1.98.6). Catalysed by ribonucleoside-triphosphate reductase (formate): CP258_01765.
  CTP => CMP. CTP + H2O <=> CMP + Diphosphate (R00515, EC 3.6.1.-). Catalysed by nucleoside triphosphate pyrophosphatase: CP258_02590.
  CTP => dCTP. CTP + Formate <=> dCTP + CO2 + H2O (R11636, EC 1.1.98.6). Catalysed by ribonucleoside-triphosphate reductase (formate): CP258_01765.
  XTP => Xanthosine 5'-phosphate. XTP + H2O <=> Xanthosine 5'-phosphate + Diphosphate (R02720, EC 3.6.1.66). Catalysed by XTP/dITP diphosphohydrolase: rdgB (CP258_08470).
  dIDP <=> dITP. ATP + dIDP <=> ADP + dITP (R03530, EC 2.7.4.6). Catalysed by nucleoside-diphosphate kinase: CP258_08110.
  dITP => 2'-Deoxyinosine 5'-phosphate. dITP + H2O <=> 2'-Deoxyinosine 5'-phosphate + Diphosphate (R03531, EC 3.6.1.66). Catalysed by XTP/dITP diphosphohydrolase: rdgB.
  2'-Deoxyinosine 5'-phosphate => Deoxyinosine. 2'-Deoxyinosine 5'-phosphate + H2O <=> Deoxyinosine + Orthophosphate (R12958, EC 3.1.3.5). Catalysed by 5'-nucleotidase: CP258_07680.
  Deoxyinosine <=> Hypoxanthine. Deoxyinosine + Orthophosphate <=> Hypoxanthine + 2-Deoxy-D-ribose 1-phosphate (R02748, EC 2.4.2.1). Catalysed by purine-nucleoside phosphorylase: deoD.
  IDP <=> ITP. ATP + IDP <=> ADP + ITP (R00722, EC 2.7.4.6). Catalysed by nucleoside-diphosphate kinase: CP258_08110.
  dAMP <=> dADP. ATP + dAMP <=> ADP + dADP (R01547, EC 2.7.4.3). Catalysed by adenylate kinase: CP258_02095.
  dAMP => Deoxyadenosine. dAMP + H2O <=> Deoxyadenosine + Orthophosphate (R02088, EC 3.1.3.5). Catalysed by 5'-nucleotidase: CP258_07680.
  Deoxyadenosine => Deoxyinosine. Deoxyadenosine + H2O <=> Deoxyinosine + Ammonia (R02556, EC 3.5.4.4). Catalysed by adenosine deaminase: CP258_02505.
  Deoxyadenosine <=> Adenine. Deoxyadenosine + Orthophosphate <=> Adenine + 2-Deoxy-D-ribose 1-phosphate (R02557, EC 2.4.2.1). Catalysed by purine-nucleoside phosphorylase: deoD.

Modules complete in this genome:
  Adenine ribonucleotide biosynthesis, IMP => ADP,ATP (M00049)
  Guanine ribonucleotide biosynthesis, IMP => GDP,GTP (M00050)
  Deoxyribonucleotide biosynthesis, ADP/GDP/CDP/UDP => dATP/dGTP/dCTP/dUTP (M00053)
  Pyrimidine deoxyribonucleotide biosynthesis, UDP => dTTP (M00938)
